D-Amino acid metabolism - Rickettsia canadensis McKiel
KEGG pathway rcm00470
Organism: Rickettsia canadensis McKiel (Prokaryotes > Bacteria > Alphaproteobacteria > Rickettsia)
Projected from a reference pathway through KEGG orthologs, so not all of it need apply to this organism.
Class: Metabolism > Metabolism of other amino acids

[Reactions]
  L-Alanine <=> D-Alanine (R00401, EC 5.1.1.1). Catalysed by alanine racemase: A1E_00455.
  D-Alanine => D-Alanyl-D-alanine. ATP + 2 D-Alanine <=> ADP + Orthophosphate + D-Alanyl-D-alanine (R01150, EC 6.3.2.4). Catalysed by D-alanine-D-alanine ligase: A1E_01430.
  D-Glutamate => UDP-N-acetylmuramoyl-L-alanyl-D-glutamate. ATP + UDP-N-acetylmuramoyl-L-alanine + D-Glutamate <=> ADP + Orthophosphate + UDP-N-acetylmuramoyl-L-alanyl-D-glutamate (R02783, EC 6.3.2.9). Catalysed by UDP-N-acetylmuramoylalanine--D-glutamate ligase: A1E_03330.
  LL-2,6-Diaminoheptanedioate <=> meso-2,6-Diaminoheptanedioate (R02735, EC 5.1.1.7). Catalysed by diaminopimelate epimerase: A1E_03280.
